curated_model_2017_09_19_15:13:03 (gulermalaria/iPfal17_curation): Cofactor and Prosthetic Group Biosynthesis
Organism: an organism or community that the file does not name
45 reactions and 38 genes.
The model file names no subsystems; reactions are grouped by the subsystem or pathway that their identifiers have in BiGG, VMH, KEGG or MetaCyc, so a group may be only a fragment of its pathway.

1. S-adenosylmethione:2-demthylmenaquinole methyltransferase (menaquinone 8) (AMMQLT8), EC 2.1.1.163
   2 Demethylmenaquinol 8 + S Adenosyl L methionine → S Adenosyl L homocysteine + H + Menaquinol_8  (cytoplasm)
   Genes: PFE1115c

2. pantothenate kinase (PNTK), EC 2.7.1.33
   ATP + R_Pantothenate → D 4 Phosphopantothenate + ADP + H  (cytoplasm)
   Genes: PF14_0200 or PF14_0354

3. phosphopantothenate-cysteine ligase (PPNCL2), EC 6.3.2.5
   D 4 Phosphopantothenate + CTP + L_Cysteine → N R 4 Phosphopantothenoyl L cysteine + CMP + H + Diphosphate  (cytoplasm)
   Genes: PF11_0036 or PFD0610w

4. Phosphopantothenoylcysteine decarboxylase (PPCDC), EC 4.1.1.36
   N R 4 Phosphopantothenoyl L cysteine + H → CO2 + Pantetheine 4 phosphate  (cytoplasm)
   Genes: MAL8P1_81

5. pantetheine-phosphate adenylyltransferase (PTPATi), EC 2.7.7.3
   ATP + H + Pantetheine 4 phosphate → Dephospho_CoA + Diphosphate  (cytoplasm)
   Genes: PF07_0018

6. GTP cyclohydrolase I (GTPCI), EC 3.5.4.16
   GTP + H2O → 2 Amino 4 hydroxy 6 erythro 1 2 3 trihydroxypropyl dihydropteridine triphosphate + Formate + H  (cytoplasm)
   Genes: PFL1155w

7. 2-amino-4-hydroxy-6-hydroxymethyldihydropteridine diphosphokinase (HPPK2), EC 2.7.6.3
   6 hydroxymethyl dihydropterin + ATP → 6 hydroxymethyl dihydropterin pyrophosphate + AMP + H  (cytoplasm)
   Genes: PF08_0095

8. dihydropteroate synthase (DHPS2), EC 2.5.1.15
   4_Aminobenzoate + 6 hydroxymethyl dihydropterin pyrophosphate → Dihydropteroate + Diphosphate  (cytoplasm)
   Genes: PF08_0095

9. dihydrofolate synthase (DHFS), EC 6.3.2.12, 6.3.2.17
   ATP + Dihydropteroate + L_Glutamate → ADP + 7 8 Dihydrofolate + H + Phosphate  (cytoplasm)
   Genes: PF13_0140

10. dihydrofolate reductase (DHFR), EC 1.5.1.3
   7 8 Dihydrofolate + H + Nicotinamide adenine dinucleotide phosphate reduced ⇌ Nicotinamide adenine dinucleotide phosphate + 5 6 7 8 Tetrahydrofolate  (cytoplasm)
   Genes: PFD0830w

11. nicotinamidase (NNAM), EC 3.5.1.19
   H2O + Nicotinamide → Nicotinate + Ammonium  (cytoplasm)
   Genes: PFC0910w

12. nicotinate phosphoribosyltransferase (NAMNPP), EC 6.3.4.21
   ATP + H2O + Nicotinate + 5 Phospho alpha D ribose 1 diphosphate → ADP + Nicotinate D ribonucleotide + Phosphate + Diphosphate  (cytoplasm)
   Genes: PFF1410c

13. coproporphyrinogen oxidase (CPPPGO), EC 1.3.3.3
   Coproporphyrinogen_III + 2 H + O2 → 2 CO2 + 2 H2O + Protoporphyrinogen_IX  (cytoplasm)
   Genes: PF11_0436

14. protoporphyrinogen oxidase (PPPGO), EC 1.3.3.4
   1.5 O2 + Protoporphyrinogen_IX → 3 H2O + Protoporphyrin  (cytoplasm)
   Genes: PF10_0275

15. ferrochelatase (FCLT), EC 4.99.1.1
   Fe2 + Protoporphyrin → 2 H + Protoheme  (cytoplasm)
   Genes: MAL13P1_326

16. protoporphyrinogen oxidase (PPPGO3), EC 1.3.3.4
   3 Fumarate + Protoporphyrinogen_IX → Protoporphyrin + 3 Succinate  (cytoplasm)
   Genes: PF10_0275

17. riboflavin kinase (RBFK), EC 2.7.1.26
   ATP + Riboflavin → ADP + FMN + H  (cytoplasm)
   Genes: MAL13P1_292

18. FMN adenylyltransferase (FMNAT), EC 2.7.7.2
   ATP + FMN + H → Flavin adenine dinucleotide oxidized + Diphosphate  (cytoplasm)
   Genes: PF10_0147

19. hydroxymethylpyrimidine kinase (HMPK1), EC 2.7.1.49
   4 Amino 5 hydroxymethyl 2 methylpyrimidine + ATP → 4 Amino 2 methyl 5 phosphomethylpyrimidine + ADP + H  (cytoplasm)
   Genes: PFE1030c

20. phosphomethylpyrimidine kinase (PMPK), EC 2.7.4.7
   4 Amino 2 methyl 5 phosphomethylpyrimidine + ATP → 2 Methyl 4 amino 5 hydroxymethylpyrimidine diphosphate + ADP  (cytoplasm)
   Genes: PFE1030c

21. thiamine-phosphate diphosphorylase (TMPPP), EC 2.5.1.3
   2 Methyl 4 amino 5 hydroxymethylpyrimidine diphosphate + 4 Methyl 5 2 phosphoethyl thiazole + H → Diphosphate + Thiamin_monophosphate  (cytoplasm)
   Genes: PFF0680c

22. thiamine-phosphate kinase (TMPK), EC 2.7.4.16
   ATP + Thiamin_monophosphate → ADP + Thiamine_diphosphate  (cytoplasm)

23. Acidphosphatase (THMDP), EC 3.1.3.2
   2 H2O + Thiamine_diphosphate → H + 2 Phosphate + Thiamin  (cytoplasm)

24. chorismate lyase (CHRPL), EC 4.1.3.40
   chorismate → 4_Hydroxybenzoate + Pyruvate  (cytoplasm)

25. dimethylallyltranstransferase (DMATT), EC 2.5.1.1
   Dimethylallyl_diphosphate + Isopentenyl_diphosphate → Geranyl_diphosphate + Diphosphate  (cytoplasm)
   Genes: PF11_0295

26. geranyltranstransferase (GRTT), EC 2.5.1.10
   Geranyl_diphosphate + Isopentenyl_diphosphate → Farnesyl_diphosphate + Diphosphate  (cytoplasm)
   Genes: PF11_0295

27. Undecaprenyl diphosphate synthase (UDCPDPS), EC 2.5.1, 2.5.1.31, 2.5.1.
   Farnesyl_diphosphate + 8 Isopentenyl_diphosphate → 8 Diphosphate + Undecaprenyl_diphosphate  (cytoplasm)
   Genes: MAL8P1_22

28. Octaprenyl pyrophosphate synthase (OCTDPS), EC 2.5.1.90
   Farnesyl_diphosphate + 5 Isopentenyl_diphosphate → all trans Octaprenyl diphosphate + 5 Diphosphate  (cytoplasm)
   Genes: PFB0130w

29. Acyl-carrier protein synthase (ACPS1), EC 2.7.8.7
   Apoprotein + Coenzyme_A → acyl carrier protein + H + Adenosine 3',5'-bisphosphate  (apicoplast)
   Genes: PFD0980w

30. Hydroxyethylthiazole kinase (HETZK), EC 2.7.1.50
   4 Methyl 5 2 hydroxyethyl thiazole + ATP → 4 Methyl 5 2 phosphoethyl thiazole + ADP + H  (cytoplasm)
   Genes: PFF1335c or PFL1920c or PF11_0453

31. NAD kinase (NADK), EC 2.7.1.23
   ATP + Nicotinamide adenine dinucleotide → ADP + H + Nicotinamide adenine dinucleotide phosphate  (cytoplasm)
   Genes: PFI0650c

32. 4-amino-4-deoxychorismate synthase (ADCS), EC 2.6.1.85
   chorismate + L_Glutamine → 4 amino 4 deoxychorismate + L_Glutamate  (cytoplasm)
   Genes: PFI1100w

33. 4-aminobenzoate synthase (ADCL), EC 4.1.3.38
   4 amino 4 deoxychorismate → 4_Aminobenzoate + H + Pyruvate  (cytoplasm)
   Genes: PF14_0557

34. Glutamate-cysteine ligase (GLUCYS), EC 6.3.2.2
   ATP + L_Cysteine + L_Glutamate → ADP + gamma L Glutamyl L cysteine + H + Phosphate  (cytoplasm)
   Genes: PFI0925w

35. Glutathione synthase (GTHS), EC 6.3.2.3
   ATP + gamma L Glutamyl L cysteine + Glycine → ADP + Reduced_glutathione + H + Phosphate  (cytoplasm)
   Genes: PFE0605c

36. Glutathione oxidoreductase (GTHOr_c), EC 1.8.1.7
   Oxidized_glutathione + H + Nicotinamide adenine dinucleotide phosphate reduced ⇌ 2 Reduced_glutathione + Nicotinamide adenine dinucleotide phosphate  (cytoplasm)
   Genes: PF14_0192

37. Glutamyl-tRNA synthetase (GLUTRS), EC 6.1.1, 6.1.1.17, 6.1.1.24
   ATP + L_Glutamate + tRNA_Glu → AMP + L Glutamyl tRNA Glu + Diphosphate  (cytoplasm)
   Genes: MAL13P1_281 or PF13_0257

38. pyridoxal 5'-phosphate synthase (PYAM5PO), EC 1.4.3.5
   H2O + O2 + Pyridoxamine 5 phosphate → Hydrogen_peroxide + Ammonium + Pyridoxal 5 phosphate  (cytoplasm)
   Genes: PF14_0570

39. Pyridoxal 5-phosphate phosphatase (PYDXPP), EC 3.1.3.74
   H2O + Pyridoxal 5 phosphate → Phosphate + Pyridoxal  (cytoplasm)
   Genes: PF07_0059

40. pyridoxal kinase (PYDXK), EC 2.7.1.35
   ATP + Pyridoxal → ADP + H + Pyridoxal 5 phosphate  (cytoplasm)
   Genes: PFF0775w

41. pyridoxal kinase (PYDAMK), EC 2.7.1.35
   ATP + Pyridoxamine → ADP + H + Pyridoxamine 5 phosphate  (cytoplasm)
   Genes: PFF0775w

42. Hypothetical enyme (HYPOE), EC 3.1.3.74
   H2O + Pyridoxamine 5 phosphate → Phosphate + Pyridoxamine  (cytoplasm)
   Genes: PF07_0059

43. pyridoxal kinase (PYDXNK), EC 2.7.1.35
   ATP + Pyridoxine → ADP + H + Pyridoxine 5 phosphate  (cytoplasm)
   Genes: PFF0775w

44. Pyridoxine 5-phosphate phosphatase (PDXPP), EC 3.1.3.74
   H2O + Pyridoxine 5 phosphate → Phosphate + Pyridoxine  (cytoplasm)
   Genes: PF07_0059

45. Pyridoxine 5'-phosphate oxidase (PDX5POi), EC 1.4.3.5
   H2O + O2 + Pyridoxine 5 phosphate → Hydrogen_peroxide + Pyridoxal 5 phosphate  (cytoplasm)
   Genes: PF14_0570